# Biosynthesis of nucleotide sugars - Caulobacter sp. FWC26
KEGG pathway cauf01250
Organism: Caulobacter sp. FWC26 (Prokaryotes > Bacteria > Alphaproteobacteria > Caulobacter)
The steps and any description are KEGG's general ones. This genome's genes are matched to them by orthology.
Only part of this genome's gene assignments is listed here.
Class: Pathway map

## UDP-MurNAc biosynthesis, Fru-6P => UDP-MurNAc (module M00995, complete in this genome)
1) D-Fructose 6-phosphate => D-Glucosamine 6-phosphate. L-Glutamine + D-Fructose 6-phosphate <=> L-Glutamate + D-Glucosamine 6-phosphate (R00768, EC 2.6.1.16). Catalysed by glutamine---fructose-6-phosphate transaminase (isomerizing): CSW63_03505, CSW63_15025, glmS (CSW63_22000).
2) D-Glucosamine 6-phosphate => alpha-D-Glucosamine 1-phosphate. alpha-D-Glucosamine 1-phosphate <=> D-Glucosamine 6-phosphate (R02060, EC 5.4.2.10). Catalysed by phosphoglucosamine mutase: CSW63_22005.
3) alpha-D-Glucosamine 1-phosphate => N-Acetyl-alpha-D-glucosamine 1-phosphate. Acetyl-CoA + alpha-D-Glucosamine 1-phosphate <=> CoA + N-Acetyl-alpha-D-glucosamine 1-phosphate (R05332, EC 2.3.1.157). Catalysed by bifunctional UDP-N-acetylglucosamine pyrophosphorylase / glucosamine-1-phosphate N-acetyltransferase: glmU (CSW63_16440).
4) N-Acetyl-alpha-D-glucosamine 1-phosphate => UDP-N-acetyl-alpha-D-glucosamine. UTP + N-Acetyl-alpha-D-glucosamine 1-phosphate <=> Diphosphate + UDP-N-acetyl-alpha-D-glucosamine (R00416, EC 2.7.7.23). Catalysed by bifunctional UDP-N-acetylglucosamine pyrophosphorylase / glucosamine-1-phosphate N-acetyltransferase: glmU.
5) UDP-N-acetyl-alpha-D-glucosamine => UDP-N-acetyl-3-(1-carboxyvinyl)-D-glucosamine. Phosphoenolpyruvate + UDP-N-acetyl-alpha-D-glucosamine <=> UDP-N-acetyl-3-(1-carboxyvinyl)-D-glucosamine + Orthophosphate (R00660, EC 2.5.1.7). Catalysed by UDP-N-acetylglucosamine 1-carboxyvinyltransferase: murA (CSW63_16760).
6) UDP-N-acetyl-3-(1-carboxyvinyl)-D-glucosamine => UDP-N-acetylmuramate. UDP-N-acetylmuramate + NAD+ <=> UDP-N-acetyl-3-(1-carboxyvinyl)-D-glucosamine + NADH + H+ (R03191, EC 1.3.1.98). Catalysed by UDP-N-acetylmuramate dehydrogenase: murB (CSW63_07960). Alternatively: UDP-N-acetylmuramate + NADP+ <=> UDP-N-acetyl-3-(1-carboxyvinyl)-D-glucosamine + NADPH + H+ (R03192, EC 1.3.1.98). Catalysed by UDP-N-acetylmuramate dehydrogenase: murB.

## GDP-D-Rha4N biosynthesis, Fru-6P => GDP-D-Rha4N (module M01006, complete in this genome)
1) D-Fructose 6-phosphate <=> D-Mannose 6-phosphate. D-Mannose 6-phosphate <=> D-Fructose 6-phosphate (R00772, EC 5.3.1.8). Catalysed by mannose-1-phosphate guanylyltransferase / mannose-6-phosphate isomerase: CSW63_22445; mannose-6-phosphate isomerase: CSW63_22440.
2) D-Mannose 6-phosphate <=> D-Mannose 1-phosphate (R01818, EC 5.4.2.8). Catalysed by phosphomannomutase / phosphoglucomutase: CSW63_16235.
3) D-Mannose 1-phosphate => GDP-mannose. GTP + D-Mannose 1-phosphate <=> Diphosphate + GDP-mannose (R00885, EC 2.7.7.13). Catalysed by mannose-1-phosphate guanylyltransferase / mannose-6-phosphate isomerase: CSW63_22445.
4) GDP-mannose => GDP-4-dehydro-6-deoxy-D-mannose. GDP-mannose <=> GDP-4-dehydro-6-deoxy-D-mannose + H2O (R00888, EC 4.2.1.47). Catalysed by GDPmannose 4,6-dehydratase: gmd (CSW63_17535).
5) GDP-4-dehydro-6-deoxy-D-mannose => GDP-4-amino-4,6-dideoxy-alpha-D-mannose. GDP-4-amino-4,6-dideoxy-alpha-D-mannose + 2-Oxoglutarate <=> GDP-4-dehydro-6-deoxy-D-mannose + L-Glutamate (R10460, EC 2.6.1.102). Catalysed by perosamine synthetase: CSW63_17525.

## dTDP-L-Rha biosynthesis, Glc-1P => dTDP-L-Rha (module M00793, complete in this genome)
1) D-Glucose 1-phosphate => dTDP-glucose. dTTP + D-Glucose 1-phosphate <=> Diphosphate + dTDP-glucose (R02328, EC 2.7.7.24). Catalysed by glucose-1-phosphate thymidylyltransferase: rfbA (CSW63_09010).
2) dTDP-glucose => dTDP-4-oxo-6-deoxy-D-glucose. dTDP-glucose <=> dTDP-4-oxo-6-deoxy-D-glucose + H2O (R06513, EC 4.2.1.46). Catalysed by dTDP-glucose 4,6-dehydratase: rfbB (CSW63_22510).
3) dTDP-4-oxo-6-deoxy-D-glucose <=> dTDP-4-dehydro-beta-L-rhamnose (R06514, EC 5.1.3.13). Catalysed by dTDP-4-dehydrorhamnose 3,5-epimerase: rfbC (CSW63_22530).
4) dTDP-4-dehydro-beta-L-rhamnose => dTDP-L-rhamnose. dTDP-L-rhamnose + NADP+ <=> dTDP-4-dehydro-beta-L-rhamnose + NADPH + H+ (R02777, EC 1.1.1.133). Catalysed by dTDP-4-dehydrorhamnose reductase: rfbD (CSW63_09005), rfbD (CSW63_22430).

## UDP-Glc biosynthesis, Glc => UDP-Glc (module M00549, complete in this genome)
1) alpha-D-Glucose => alpha-D-Glucose 6-phosphate. ATP + alpha-D-Glucose <=> ADP + alpha-D-Glucose 6-phosphate (R01786, EC 2.7.1.2). Catalysed by glucokinase: glk (CSW63_10115).
2) alpha-D-Glucose 6-phosphate => D-Glucose 1-phosphate. D-Glucose 1-phosphate <=> alpha-D-Glucose 6-phosphate (R00959, EC 5.4.2.2). Catalysed by phosphoglucomutase: CSW63_02250; phosphomannomutase / phosphoglucomutase: CSW63_16235.
3) D-Glucose 1-phosphate => UDP-glucose. UTP + D-Glucose 1-phosphate <=> Diphosphate + UDP-glucose (R00289, EC 2.7.7.9). Catalysed by UTP--glucose-1-phosphate uridylyltransferase: CSW63_22550.

## UDP-GlcA/GalA biosynthesis, UDP-Glc => UDP-GlcA => UDP-GalA (module M00999, complete in this genome)
1) UDP-glucose => UDP-glucuronate. UDP-glucose + H2O + 2 NAD+ <=> UDP-glucuronate + 2 NADH + 2 H+ (R00286, EC 1.1.1.22). Catalysed by UDPglucose 6-dehydrogenase: CSW63_03595.
2) UDP-glucuronate <=> UDP-D-galacturonate (R01385, EC 5.1.3.6). Catalysed by UDP-glucuronate 4-epimerase: CSW63_03600.

## CMP-KDO biosynthesis, ribulose-5P => CMP-KDO (module M00063, partly present)
1) D-Ribulose 5-phosphate => D-Arabinose 5-phosphate. D-Arabinose 5-phosphate <=> D-Ribulose 5-phosphate (R01530, EC 5.3.1.13). Catalysed by arabinose-5-phosphate isomerase: CSW63_16230.
2) D-Arabinose 5-phosphate => 3-Deoxy-D-manno-octulosonate 8-phosphate. 3-Deoxy-D-manno-octulosonate 8-phosphate + Orthophosphate <=> Phosphoenolpyruvate + D-Arabinose 5-phosphate + H2O (R03254, EC 2.5.1.55). Catalysed by 2-dehydro-3-deoxyphosphooctonate aldolase (KDO 8-P synthase): kdsA (CSW63_13190).
3) 3-Deoxy-D-manno-octulosonate 8-phosphate => 3-Deoxy-D-manno-octulosonate. Reaction R03350.
4) 3-Deoxy-D-manno-octulosonate => CMP-3-deoxy-D-manno-octulosonate. CTP + 3-Deoxy-D-manno-octulosonate <=> Diphosphate + CMP-3-deoxy-D-manno-octulosonate (R03351, EC 2.7.7.38). Catalysed by 3-deoxy-manno-octulosonate cytidylyltransferase (CMP-KDO synthetase): CSW63_06770.

## ADP-LDmanHep biosynthesis, sedoheptulose-7P => ADP-LDmanHep (module M00064, partly present)
1) Sedoheptulose 7-phosphate => D-glycero-beta-D-manno-Heptose 7-phosphate. Reaction R05645.
2) D-glycero-beta-D-manno-Heptose 7-phosphate => D-glycero-beta-D-manno-Heptose 1,7-bisphosphate. ATP + D-glycero-beta-D-manno-Heptose 7-phosphate <=> ADP + D-glycero-beta-D-manno-Heptose 1,7-bisphosphate (R05646, EC 2.7.1.167). Catalysed by D-beta-D-heptose 7-phosphate kinase / D-beta-D-heptose 1-phosphate adenosyltransferase: rfaE1 (CSW63_22565).
3) D-glycero-beta-D-manno-Heptose 1,7-bisphosphate => D-glycero-beta-D-manno-Heptose 1-phosphate. Reaction R05647.
4) D-glycero-beta-D-manno-Heptose 1-phosphate => ADP-D-glycero-beta-D-manno-heptose. ATP + D-glycero-beta-D-manno-Heptose 1-phosphate <=> Diphosphate + ADP-D-glycero-beta-D-manno-heptose (R05644, EC 2.7.7.70). Catalysed by D-beta-D-heptose 7-phosphate kinase / D-beta-D-heptose 1-phosphate adenosyltransferase: rfaE1.
5) ADP-D-glycero-beta-D-manno-heptose <=> ADP-L-glycero-beta-D-manno-heptose (R05176, EC 5.1.3.20). Catalysed by ADP-L-glycero-D-manno-heptose 6-epimerase: rfaD (CSW63_13185).

## UDP-MurNAc biosynthesis, anhMurNAc => UDP-MurNAc (module M00996, partly present)
1) 1,6-Anhydro-N-acetyl-beta-muramate => N-Acetylmuramic acid 6-phosphate. ATP + 1,6-Anhydro-N-acetyl-beta-muramate + H2O <=> ADP + N-Acetylmuramic acid 6-phosphate (R12755, EC 2.7.1.170). Catalysed by anhydro-N-acetylmuramic acid kinase: CSW63_12385.
2) N-Acetylmuramic acid 6-phosphate => N-Acetylmuramate. Reaction R11785.
3) N-Acetylmuramate => N-Acetylmuramic acid alpha-1-phosphate. N-Acetylmuramate + ATP <=> N-Acetylmuramic acid alpha-1-phosphate + ADP (R11024, EC 2.7.1.221). Catalysed by N-acetylmuramate 1-kinase: CSW63_02320.
4) N-Acetylmuramic acid alpha-1-phosphate => UDP-N-acetylmuramate. N-Acetylmuramic acid alpha-1-phosphate + UTP <=> UDP-N-acetylmuramate + Diphosphate (R11025, EC 2.7.7.99). Catalysed by N-acetyl-alpha-D-muramate 1-phosphate uridylyltransferase: CSW63_02315.

## Further reactions
  UDP-N-acetyl-alpha-D-glucosamine => UDP-2-acetamido-2,6-dideoxy-beta-L-arabino-hexos-4-ulose. UDP-N-acetyl-alpha-D-glucosamine <=> UDP-2-acetamido-2,6-dideoxy-beta-L-arabino-hexos-4-ulose + H2O (R09697, EC 4.2.1.115). Catalysed by UDP-N-acetylglucosamine 4,6-dehydratase: pseB (CSW63_21395).
  UDP-2-acetamido-2-deoxy-alpha-D-ribo-hex-3-uluronate => UDP-2-acetamido-3-amino-2,3-dideoxy-alpha-D-glucuronate. UDP-2-acetamido-2-deoxy-alpha-D-ribo-hex-3-uluronate + L-Glutamate <=> UDP-2-acetamido-3-amino-2,3-dideoxy-alpha-D-glucuronate + 2-Oxoglutarate (R10141, EC 2.6.1.98). Catalysed by UDP-2-acetamido-2-deoxy-ribo-hexuluronate aminotransferase: CSW63_22415.
  UDP-glucuronate => UDP-D-xylose. UDP-glucuronate <=> UDP-D-xylose + CO2 (R01384, EC 4.1.1.35). Catalysed by UDP-glucuronate decarboxylase: CSW63_09040.
  UDP-glucose <=> UDP-alpha-D-galactose (R00291, EC 5.1.3.2). Catalysed by UDP-glucose 4-epimerase: galE (CSW63_02085).
  alpha-D-Glucose 6-phosphate <=> D-Fructose 6-phosphate (R13199, EC 5.3.1.9). Catalysed by glucose-6-phosphate isomerase: CSW63_21445.
  N-Acetyl-D-glucosamine => N-Acetyl-alpha-D-glucosamine 1-phosphate. N-Acetyl-D-glucosamine + ATP <=> N-Acetyl-alpha-D-glucosamine 1-phosphate + ADP (R08968, EC 2.7.1.162, 2.7.1.-). Catalysed by N-acetylmuramate 1-kinase: CSW63_02320.
  D-Fructose => D-Fructose 6-phosphate. ATP + D-Fructose <=> ADP + D-Fructose 6-phosphate (R00760, EC 2.7.1.4). Catalysed by fructokinase: CSW63_08425, CSW63_15175.

## Modules complete in this genome
  UDP-Glc biosynthesis, Glc => UDP-Glc (M00549)
  dTDP-L-Rha biosynthesis, Glc-1P => dTDP-L-Rha (M00793)
  UDP-GlcNAc biosynthesis, prokaryotes, Fru-6P => UDP-GlcNAc (M00909)
  UDP-MurNAc biosynthesis, Fru-6P => UDP-MurNAc (M00995)
  UDP-GlcA/GalA biosynthesis, UDP-Glc => UDP-GlcA => UDP-GalA (M00999)
  GDP-D-Rha4N biosynthesis, Fru-6P => GDP-D-Rha4N (M01006)
  GDP-Man biosynthesis, Fru-6P => GDP-Man (M01000)
